SRR9275463.asm1 (Gibbons-Lab/2021_microbiome_course_data): Nitrogen metabolism
Organism: an organism or community that the file does not name
6 reactions and 3 genes.
The model file names no subsystems; reactions are grouped by the subsystem or pathway that their identifiers have in BiGG, VMH, KEGG or MetaCyc, so a group may be only a fragment of its pathway.

reaction | equation | compartment | EC | gene rule | PMID
Allantoinase | Allantoin + H2O → Allantoate + H+ | cytosol | 3.5.2.5 | - | -
Carboxylic acid dissociation | CO2 + H2O ⇌ Carbonic acid | cytosol | - | k141_69_55 | -
Nitrite Reductase (Ubiquinole-8, periplasm) | 2 H+ [periplasm] + Nitrite [periplasm] + 3 Ubiquinol-8 [cytosol] → 2 H2O [periplasm] + Ammonium [periplasm] + 3 Ubiquinone-8 [cytosol] | several | - | - | -
Ureidoglycolate hydrolase | H2O + 2 H+ + (-)-Ureidoglycolate → CO2 + Glyoxylate + 2 Ammonium | cytosol | 3.5.1.116, 3.5.3.19 | - | -
Glutamate dehydrogenase (NAD) | L-Glutamate + H2O + Nicotinamide adenine dinucleotide ⇌ 2-Oxoglutarate + 2 H+ + Nicotinamide adenine dinucleotide - reduced + Ammonia | cytosol | 1.4.1.2, 1.4.1.3, 1.4.1.4 | k141_69_42 | -
L-glutamate ferredoxin oxidoreductase | 2-Oxoglutarate + 2 Reduced ferredoxin + L-Glutamine + 2 H+ → 2 Oxidized ferredoxin + 2 L-Glutamate | cytosol | 1.4.7.1 | k141_78_11 | -

Genes: k141_69_42, k141_78_11, k141_69_55